De Novo Triacylglycerol Biosynthesis TG(i-20:0/i-20:0/21:0) (SMP0040601, PW041505)

Organism: Homo sapiens
Category: Metabolic

Summary:
A triglyceride (TG, triacylglycerol, TAG, or triacylglyceride) is an ester derived from glycerol and three fatty acids. Triglycerides are the main constituents of body fat in humans and other animals, as well as vegetable fat. They are also present in the blood to enable the bidirectional transference of adipose fat and blood glucose from the liver, and are a major component of human skin oils. (Wikipedia) De novo biosynthesis of triglycerides is also known as the phosphatidic acid pathway, and it is mainly associated with the liver and adipose tissue. All membrane-localized enzymes are coloured dark green in the image. First, dihydroxyacetone phosphate (or glycerone phosphate) from glycolysis is used by the cytosolic enzyme glycerol-3-phosphate dehydrogenase [NAD(+)] to synthesize sn-glycerol 3-phosphate. Second, the mitochondrial outer membrane enzyme glycerol-3-phosphate acyltransferase esterifies an acyl-group to the sn-1 position of sn-glycerol 3-phosphate to form 1-acyl-sn-glycerol 3-phosphate (lysophosphatidic acid or LPA). The next three steps are localized to the endoplasmic reticulum membrane. The enzyme 1-acyl-sn-glycerol-3-phosphate acyltransferase converts LPA into phosphatidic acid (1,2-diacyl-sn-glycerol 3-phosphate) by esterifying an acyl-group to the sn-2 position of the glycerol backbone. Next, magnesium-dependent phosphatidate phosphatase catalyzes the conversion of phosphatidic acid into diacylglycerol. Last, the enzyme diacylglycerol O-acyltransferase synthesizes triacylglycerol from diacylglycerol and a fatty acyl-CoA.

Reactions:
1. NADH + Dihydroxyacetone phosphate + Hydrogen Ion => NAD + Glycerol 3-phosphate; enzyme: Glycerol-3-phosphate dehydrogenase [NAD(+)], cytoplasmic (GPD1)
2. Isoeicosanoyl-CoA + Glycerol 3-phosphate => Coenzyme A + LPA(i-20:0/0:0); enzyme: Glycerol-3-phosphate acyltransferase 1, mitochondrial (GPAM)
3. LPA(i-20:0/0:0) + Isoeicosanoyl-CoA => Coenzyme A + PA(i-20:0/i-20:0); enzyme: 1-acyl-sn-glycerol-3-phosphate acyltransferase alpha (AGPAT1)
4. Water + PA(i-20:0/i-20:0) => DG(i-20:0/i-20:0/0:0) + Phosphate; enzyme: Phosphatidate phosphatase LPIN1 (LPIN1)
5. Heneicosanoyl-CoA + DG(i-20:0/i-20:0/0:0) => Coenzyme A + TG(i-20:0/i-20:0/21:0); enzyme: Diacylglycerol O-acyltransferase 1 (DGAT1)

Linked pathways:
Glycolysis via Dihydroxyacetone phosphate

Proteins:
Glycerol-3-phosphate acyltransferase 1, mitochondrial (GPAM, Q9HCL2); Glycerol-3-phosphate dehydrogenase [NAD(+)], cytoplasmic (GPD1, P21695); 1-acyl-sn-glycerol-3-phosphate acyltransferase alpha (AGPAT1, Q99943); Diacylglycerol O-acyltransferase 1 (DGAT1, O75907); Phosphatidate phosphatase LPIN1 (LPIN1, Q14693)

Metabolites:
Coenzyme A; DG(i-20:0/i-20:0/0:0); Dihydroxyacetone phosphate; Glycerol 3-phosphate; Heneicosanoyl-CoA; Hydrogen Ion; Isoeicosanoyl-CoA; LPA(i-20:0/0:0); NAD; NADH; PA(i-20:0/i-20:0); Phosphate; TG(i-20:0/i-20:0/21:0); Water

References:
PMID 18238778, PMID 21873652, PMID 16214399, PMID 8944226, PMID 24549054, PMID 7772607, PMID 14702039, PMID 17974005